Model Exported from COBRA Toolbox (emilpaulitz/PCM): MetaCyc:pyrimidine deoxyribonucleosides salvage
Organism: an organism or community that the file does not name
3 reactions and 5 genes.

1. ATP:thymidine 5'-phosphotransferase, EC 2.7.1.145, 2.7.1.21
   Adenosine 5-triphosphate + H+, proton + Thymidine => Adenosine 5-diphosphate + dTMP  (chloroplast)
   Genes: LOC119988352 or LOC119990637 or LOC120004815
   Note: Imported from aragem model, gpr from Uniprot

2. deoxycytidine aminohydrolase, EC 3.5.4.5
   H2O, water + H+, proton + Deoxycytidine => Ammonia + Deoxyuridine  (chloroplast)
   Genes: Potri.006G150600 or Potri.018G066400
   Note: Evidence and GPR from Uniprot or BRENDA

3. ATP:deoxyuridine 5'-phosphotransferase, EC 2.7.1.145, 2.7.1.21
   Adenosine 5-triphosphate + H+, proton + Deoxyuridine => Adenosine 5-diphosphate + dUMP  (chloroplast)
   Genes: LOC119988352 or LOC119990637 or LOC120004815
   Note: Imported from aragem model, gpr from Uniprot

Genes: LOC119988352, LOC119990637, LOC120004815, Potri.006G150600, Potri.018G066400